One subsystem of AGORA2 Pseudomonas putida ND6, a genome-scale metabolic model of Pseudomonas putida ND6, version 2.01: 18 reactions and 30 genes.
Reactions are grouped by the subsystem they have in other AGORA2 strains.

reaction | equation | compartment | EC | gene rule | PMID
aldehyde dehydrogenase (aminoacetaldehyde, nad[c]) | Aminoacetaldehyde + Water + Nicotinamide adenine dinucleotide <=> Glycine + 2 proton + Nicotinamide adenine dinucleotide - reduced | cytoplasm | 1.2.1.3 | YSA_RS24560 or YSA_RS24350 or YSA_RS11535 or YSA_RS28960 or YSA_RS24880 or YSA_RS01475 or YSA_RS15990 or YSA_RS16915 or YSA_RS12385 | -
Acetyl-CoA:carbon-dioxide ligase (ADP-forming) | Acetyl-CoA + Carboxybiotin-carboxyl-carrier protein => Holocarboxylase (biotin covalent bound to Lys residue of apoC) + Malonyl-CoA | cytoplasm | 6.4.1.2 | YSA_RS07000 and YSA_RS05105 | -
acetate kinase | Acetate + ATP <=> Acetyl phosphate + ADP | cytoplasm | 2.7.2.1 | - | -
phosphotransacetylase | Acetyl-CoA + hydrogenphosphate <=> Acetyl phosphate + Coenzyme A | cytoplasm | 2.3.1.8 | YSA_RS17250 | -
2-Oxogluterate synthase | Carbon dioxide + Nicotinamide adenine dinucleotide - reduced + Succinyl-CoA => 2-Oxoglutarate + Coenzyme A + Nicotinamide adenine dinucleotide | cytoplasm | 1.2.4.2, 1.8.1.4, 2.3.1.61 | YSA_RS21945 or YSA_RS21955 or YSA_RS21950 | -
alcohol dehydrogenase (glycerol) | D-Glyceraldehyde + proton + Nicotinamide adenine dinucleotide - reduced <=> Glycerol + Nicotinamide adenine dinucleotide | cytoplasm | 1.1.1.1 | YSA_RS24900 or YSA_RS02925 or YSA_RS01175 or YSA_RS09620 or YSA_RS04725 or YSA_RS23805 | -
Lactaldehyde Dehydrogenase | Water + (S)-lactaldehyde + Nicotinamide adenine dinucleotide => 2 proton + L-lactate + Nicotinamide adenine dinucleotide - reduced | cytoplasm | 1.2.1.22 | YSA_RS12280 or YSA_RS25005 | -
L-Lactate dehydrogenase, irreversible | 2 Ferricytochrome c + L-lactate => 2 Ferrocytochrome C + 2 proton + Pyruvate | cytoplasm | - | YSA_RS09255 | -
D-Lactate Dehydrogenase | D-lactate + Nicotinamide adenine dinucleotide <=> proton + Nicotinamide adenine dinucleotide - reduced + Pyruvate | cytoplasm | 1.1.1.28 | YSA_RS06790 | -
pyruvate oxidase | proton + O2 + hydrogenphosphate + Pyruvate => Acetyl phosphate + Carbon dioxide + Hydrogen peroxide | cytoplasm | 1.2.3.3 | YSA_RS28310 | -
L-Lactate dehydrogenase (ubiquinone) | L-lactate + Ubiquinone-8 => Pyruvate + Ubiquinol-8 | cytoplasm | 1.1.2.3 | YSA_RS09255 | -
L-Lactate dehydrogenase (menaquinone) | L-lactate + Menaquinone 8 => Menaquinol 8 + Pyruvate | cytoplasm | 1.1.2.3 | YSA_RS09255 | -
Malic Enzyme (NADP) | L-malate + Nicotinamide adenine dinucleotide phosphate => Carbon dioxide + Nicotinamide adenine dinucleotide phosphate - reduced + Pyruvate | cytoplasm | 1.1.1.40 | YSA_RS11350 | -
phosphoenolpyruvate carboxylase, reversible | proton + Oxaloacetate + hydrogenphosphate <=> Carbon dioxide + Water + Phosphoenolpyruvate | cytoplasm | 4.1.1.31 | YSA_RS07240 | -
D-Lactate dehydrogenase irreversible | 2 Ferricytochrome c + D-lactate => 2 Ferrocytochrome C + 2 proton + Pyruvate | cytoplasm | 1.1.2.4, 1.1.2.5 | YSA_RS06790 | -
Hydroxyacylglutathione Hydrolase | Water + (R)-S-lactoylglutathionate(1-) => Reduced glutathione + proton + D-lactate | cytoplasm | 3.1.2.6 | YSA_RS22225 | -
Lactoylglutathione Lyase | Reduced glutathione + methylglyoxal => (R)-S-lactoylglutathionate(1-) | cytoplasm | 4.4.1.5 | YSA_RS24115 | -
D-lactate dehydrogenase | D-lactate + Ubiquinone-8 => Pyruvate + Ubiquinol-8 | cytoplasm | 1.1.2.4 | YSA_RS06790 | -

Genes: YSA_RS24560, YSA_RS24350, YSA_RS11535, YSA_RS28960, YSA_RS24880, YSA_RS01475, YSA_RS15990, YSA_RS16915, YSA_RS12385, YSA_RS07000, YSA_RS05105, YSA_RS21945, YSA_RS21955, YSA_RS21950, YSA_RS24900, YSA_RS02925, YSA_RS01175, YSA_RS09620, YSA_RS04725, YSA_RS23805, YSA_RS06790, YSA_RS22225, YSA_RS12280, YSA_RS25005, YSA_RS24115, YSA_RS09255, YSA_RS11350, YSA_RS07240, YSA_RS17250, YSA_RS28310

Subsystem: Pyruvate metabolism